A KEGG organism pathway
Organism: Rhodococcus sp. D-6 (Prokaryotes > Bacteria > Actinomycetota > Rhodococcus)
Derived from the reference map by orthology, which does not show that the pathway is active here.

## Genes
RBB84_04990: translation initiation factor IF-2 N-terminal domain-containing protein [K08300; EC 3.1.26.12]
eno (RBB84_01475): (GenBank) phosphopyruvate hydratase [K01689; EC 4.2.1.11]
RBB84_05550: polyribonucleotide nucleotidyltransferase [K00962; EC 2.7.7.8]
RBB84_03035: DEAD/DEAH box helicase [K05592; EC 5.6.2.7]
RBB84_05050: DEAD/DEAH box helicase [K03654; EC 5.6.2.4]
RBB84_06360: RecQ family ATP-dependent DNA helicase [K03654; EC 5.6.2.4]
rho (RBB84_04125): (GenBank) transcription termination factor Rho [K03628]
RBB84_05630: ribonuclease J [K12574; EC 3.1.-.-]
dnaK (RBB84_15545): (GenBank) molecular chaperone DnaK [K04043]
dnaK (RBB84_17525): (GenBank) molecular chaperone DnaK [K04043]
groL (RBB84_13010): (GenBank) chaperonin GroEL [K04077; EC 5.6.1.7]
groL (RBB84_14690): (GenBank) chaperonin GroEL [K04077; EC 5.6.1.7]
RBB84_10545: RNA degradosome polyphosphate kinase [K00937; EC 2.7.4.1]
ppk2 (RBB84_10405): (GenBank) polyphosphate kinase 2 [K22468; EC 2.7.4.34]
RBB84_20995: CCA tRNA nucleotidyltransferase [K00974; EC 2.7.7.72, 3.1.3.-, 3.1.4.-]

The pathway described above: RNA degradation - Rhodococcus sp. D-6
KEGG pathway rhox03018
Class: Genetic Information Processing > Folding, sorting and degradation
